AGORA2 Fusobacterium nucleatum subsp vincentii 3 1 27: Glutathione metabolism
Organism: Fusobacterium nucleatum subsp vincentii 3 1 27
4 reactions and 4 genes.

reaction | equation | compartment | EC | gene rule | PMID
5GLUP5T1: (5-Glutamyl)-peptide:amino-acid 5-glutamyltransferase | L-3-Cyanoalanine + L-glutamate + H+ ⇌ gamma-Glutamyl-beta-cyanoalanine + H2O | cytosol | 2.3.2.2 | 469602.3.peg.1078 | -
5GLUP5T2: (5-Glutamyl)-peptide:amino-acid 5-glutamyltransferase | L-3-Cyanoalanine + L-glutamate + 2 H+ → gamma-Glutamyl-3-aminopropiononitrile + CO2 + H2O | cytosol | 2.3.2.2 | 469602.3.peg.1078 | -
AMPTASECG: Alanyl Aminopeptidase (Cys-Gly) | L-cysteinylglycine + H2O → L-cysteine + Glycine | cytosol | 3.4.11.1, 3.4.11.2, 3.4.11.23, 3.4.13.-, 3.4.13.18 | 469602.3.peg.646 or 469602.3.peg.665 or 469602.3.peg.9 | -
GGTA: Gamma-glutamyltransferase | L-cysteinylglycine + L-glutamate → Reduced glutathione + H2O | cytosol | 2.3.2.2 | 469602.3.peg.1078 | -

Genes: 469602.3.peg.1078, 469602.3.peg.646, 469602.3.peg.665, 469602.3.peg.9